One subsystem of Arnold2014_fum2_Cold_Loopless_tpt1 (HAHerrmann/FluxSamplingCol0Fum2), a genome-scale metabolic model of Arabidopsis thaliana: 3 reactions and 7 genes.

reaction | equation | compartment | EC | gene rule | PMID
Pyr dehydrogenase | ThPP, Thiamine pyrophosphate + Pyruvate + H+, proton -> CO2, carbon dioxide + 2-(alpha-Hydroxyethyl)thiamine diphosphate | mitochondrion | 2.2.1.6, 1.2.4.1 | 2*(E1 ALPHA) and 2*(MAB1) | - Closed in the default model.
Pyr dehydrogenase | 2-(alpha-Hydroxyethyl)thiamine diphosphate + Lipoamide -> Acetyldihydrolipoamide + ThPP, Thiamine pyrophosphate | mitochondrion | 1.2.4.1 | 2*(E1 ALPHA) and 2*(MAB1) | - Closed in the default model.
DHL acetyltransferase | CoA + Acetyldihydrolipoamide -> Acetyl-Coenzyme A + Dihydrolipoamide | mitochondrion | 2.3.1.12 | 3*(LTA3 or AT3G13930 or AT1G54220) | - Closed in the default model.

Subsystem: pyruvate decarboxylation